Model Exported from COBRA Toolbox (CarolinSchulte/bacteroid-metabolism): Glutamine, glutamate, aspartate, asparagine, arginine, proline metabolism
Organism: an organism or community that the file does not name
4 reactions and 5 genes.

- Pyruvate + L-Aspartate → Oxaloacetate + L-Alanine in the cytosol_0. aspartate aminotransferase - APT activity (EC 2.6.1.12), encoded by RL_RS17735. AatA1 detected in bacteroid proteome; essential for symbiosis according to Lodwig et al. 2003; secondary APT activity measured by A. Bourdes (unpublished), reverse APT activity negligible
- 2-Oxoglutarate + L-Aspartate ⇌ L-Glutamate + Oxaloacetate in the cytosol_0. aspartate aminotransferase - GOT activity (EC 2.6.1.1), encoded by RL_RS17735. AatA1 detected in bacteroid proteome; essential for symbiosis according to Lodwig et al. 2003
- NADP + 2 L-Glutamate ⇌ NADPH + 2-Oxoglutarate + L-Glutamine + H+ in the cytosol_0. glutamate synthase (NADPH) (GOGAT) (EC 1.4.1.13), encoded by RL_RS21075 and RL_RS21080. The GS-GOGAT system is strongly down-regulated in bacteroids, but GltD and GltB were detected in the bacteroid proteome and was included for simulations concering ammonia assimilation; insertions in both genes cause growth defects on minimal media according to Wheatley et al. 2017
- ATP + NH3 + L-Glutamate → ADP + Phosphate + L-Glutamine + H+ in the cytosol_0. glutamine synthetase (EC 6.3.1.2), encoded by RL_RS12340 or RL_RS18280. The GS-GOGAT system is strongly down-regulated in bacteroids, but GlnA snd GlnII were detected in the bacteroid proteome and were included for simulations concering ammonia assimilation; insertions in glnII detrimental for bacteroids according to Wheatley et al. 2020